# Bacterial secretion system - Acinetobacter baumannii AC29
KEGG pathway abw03070
Organism: Acinetobacter baumannii AC29 (Prokaryotes > Bacteria > other Gammaproteobacteria > Acinetobacter)
The steps and any description are KEGG's general ones. This genome's genes are matched to them by orthology.
Class: Environmental Information Processing > Membrane transport

## Genes
* BL01_17805: RND transporter [K12340]
* BL01_17875: general secretion pathway protein GspD [K02453]
* BL01_17870: general secretion pathway protein [K02452]
* BL01_02970: general secretion pathway protein GspF [K02455]
* BL01_12305: general secretion pathway protein GspG [K02456]
* BL01_02965: general secretion pathway protein GspG [K02456]
* BL01_12300: general secretion pathway protein GspI [K02458]
* BL01_12295: general secretion pathway protein GspJ [K02459]
* BL01_12290: general secretion pathway protein GspK [K02460]
* BL01_09270: general secretion pathway protein GspL [K02461]
* BL01_09105: type II secretion system protein E [K02454; EC 7.4.2.8]
* BL01_18500: general secretion pathway protein GspE [K02454; EC 7.4.2.8]
* secD (BL01_10885): preprotein translocase subunit SecD [K03072]
* BL01_10890: preprotein translocase subunit SecF [K03074]
* BL01_03410: preprotein translocase subunit SecE [K03073]
* BL01_03155: preprotein translocase subunit SecG [K03075]
* secY (BL01_03670): preprotein translocase subunit SecY [K03076]
* BL01_10880: preprotein translocase subunit YajC [K03210]
* BL01_15000: membrane protein insertase [K03217]
* secA (BL01_10620): preprotein translocase subunit SecA [K03070; EC 7.4.2.8]
* BL01_04090: cell division protein FtsY [K03110]
* BL01_16890: preprotein translocase subunit SecB [K03071]
* BL01_07665: RNA-binding protein [K03106; EC 3.6.5.4]
* BL01_12845: preprotein translocase subunit TatA [K03116]
* BL01_12850: preprotein translocase subunit TatB [K03117]
* BL01_12855: preprotein translocase [K03118]
* BL01_13435: hypothetical protein [K11904]
* BL01_13265: hypothetical protein [K11903]
* BL01_13240: type VI secretion protein [K11891]
* BL01_13205: hypothetical protein [K11892]
* BL01_13220: ATPase [K11907]
